AGORA2 Enterococcus faecalis DS5: Reactions with no subsystem
Organism: Enterococcus faecalis DS5
16 reactions and 17 genes.

1. ATP synthase (four protons for one ATP) (ATPS4), EC 3.6.3.14
   ADP [cytosol] + 4 H+ [extracellular space] + phosphate [cytosol] → ATP [cytosol] + H2O [cytosol] + 3 H+ [cytosol]
   Genes: EFEG_RS13675 and (EFEG_RS13655 or WP_002356559.1) and unknown gene and EFEG_RS13665 and unknown genes and EFEG_RS13670 and EFEG_RS13660 and unknown gene

2. cytochrome oxidase bd (ubiquinol-8: 2 protons) (CYTBD), EC 1.10.3.14
   2 H+ [cytosol] + 0.5 O2 [cytosol] + Ubiquinol-8 [cytosol] → H2O [cytosol] + 2 H+ [extracellular space] + Ubiquinone-8 [cytosol]
   Genes: 565643.5.93_19.peg or 565643.5.94.peg

3. Fe2 NAD oxidoreductase (FE2DH)
   2 Fe2+ + H+ + NAD+ ⇌ 2 Fe3+ + NADH  (cytosol)
   Genes: EFEG_RS16825

4. bio1
   0.0079397 10-Formyltetrahydrofolate + 0.0079397 2-Demethylmenaquinone 8 + 0.0079397 5-Methyltetrahydrofolate + 0.0079397 acyl carrier protein + 0.0018061 Peptidoglycan polymer (n subunits) + 0.0079397 Adenosylcobalamin + 0.0018061 Anteisoheptadecanoyllipoteichoic acid (n=24), linked, unsubstituted + 0.0018061 Anteisoheptadecanoyllipoteichoic acid (n=24), linked, N-acetyl-D-glucosamine + 0.0018061 Anteisoheptadecanoyllipoteichoic acid (n=24), linked, D-alanine substituted + 0.0018061 Anteisoheptadecanoyllipoteichoic acid (n=24), linked, glucose substituted + 0.26756 L-alanine + 0.0079397 S-Adenosyl-L-methionine + 0.1934 L-arginine + 0.14833 L-asparagine + 0.14833 L-aspartate + 41.2914 ATP + 0.0079397 calcium(2+) + 0.0079397 Chloride + 0.0085871 cardiolipin (tetraoctadecanoyl, n-C18:0) + 0.0085871 cardiolipin (14-methyl-hexadecanoyl, anteiso-C17) + 0.0085871 cardiolipin (15-methyl-hexadecanoyl, iso-C17) + 0.0079397 CoA + 0.0079397 Co2+ + 0.026124 CTP + 0.0079397 Cu2+ + 0.056954 L-cysteine + 0.016583 dATP + 0.010294 dCTP + 0.010294 dGTP + DNA replication + 0.016583 dTTP + 0.0079397 FAD + 0.0079397 Fe2+ + 0.0079397 Fe3+ + 0.261 L-glutamine + 0.261 L-glutamate + 0.40933 Glycine + 0.0018061 glycerol teichoic acid (n=45), linked, unsubstituted + 0.0018061 glycerol teichoic acid (n=45), linked, D-ala substituted + 0.0018061 glycerol teichoic acid (n=45), linked, glucose substituted + 0.0079397 Reduced glutathione + 0.042403 GTP + 41.257 H+ + 0.081948 L-histidine + 0.0018061 Isoheptadecanoyllipoteichoic acid (n=24), linked, unsubstituted + 0.0018061 Isoheptadecanoyllipoteichoic acid (n=24), linked, N-acetyl-D-glucosamine + 0.0018061 Isoheptadecanoyllipoteichoic acid (n=24), linked, D-alanine substituted + 0.0018061 Isoheptadecanoyllipoteichoic acid (n=24), linked, glucose substituted + 0.27043 L-isoleucine + 0.0079397 potassium + 0.34746 L-leucine + 0.3237 L-lysine + 0.1135 L-methionine + 0.0079397 magnesium + 0.0079397 Mn2+ + 0.0079397 Menaquinone 8 + 0.0079397 NAD+ + 0.0079397 NADP+ + 0.0085871 phosphatidylethanolamine (dioctadecanoyl, n-C18:0) + 0.0085871 Phosphatidylethanolamine (14-methyl-hexadecanoyl, anteiso-C17) + 0.0085871 Phosphatidylethanolamine (15-methyl-hexadecanoyl, iso-C17) + 0.0085871 Phosphatidylglycerol (dioctadecanoyl, n-C18:0) + 0.0085871 Phosphatidylglycerol (14-methyl-hexadecanoyl, anteiso-C17) + 0.0085871 Phosphatidylglycerol (15-methyl-hexadecanoyl, iso-C17) + 0.17619 L-phenylalanine + 0.0079397 Protoheme + 0.16103 L-proline + Protein biosynthesis + 0.0079397 Putrescine + 0.0079397 Pyridoxal 5-phosphate + 0.0079397 Ubiquinone-8 + 0.0079397 Riboflavin + RNA transcription + 0.21675 L-serine + 0.0079397 Siroheme + 0.0079397 sulfate + 0.0079397 Spermidine + 0.0018061 Stearoyllipoteichoic acid (n=24), linked, unsubstituted + 0.0018061 Stearoyllipoteichoic acid (n=24), linked, N-acetyl-D-glucosamine + 0.0018061 Stearoyllipoteichoic acid (n=24), linked, D-alanine substituted + 0.0018061 Stearoyllipoteichoic acid (n=24), linked, glucose substituted + 0.0018061 minor teichoic acid (acetylgalactosamine glucose phosphate, n=30) + 0.0079397 5,6,7,8-Tetrahydrofolate + 0.0079397 Thiamine diphosphate + 0.18684 L-threonine + 0.054496 L-tryptophan + 0.11104 L-tyrosine + 0.0018061 Undecaprenyl diphosphate + 0.028225 UTP + 0.30772 L-valine + 0.0079397 Zinc → 0.0072242 Peptidoglycan polymer (n-1 subunits) + 41.257 ADP + 0.0079397 apoprotein + Produced biomass + 0.0079397 Cobinamide + 0.0079397 5,6-Dimethylbenzimidazole + 45.354 H2O + 41.2491 phosphate + 0.1849 Diphosphate  (cytosol)

5. flavin reductase (NAD) (FLVRx), EC 1.5.1.36, 1.5.1.41
   H+ + NADH + Riboflavin → NAD+ + Reduced riboflavin  (cytosol)
   Genes: EFEG_RS09745

6. frdo (FRDO), EC 1.18.1.2
   Reduced ferredoxin + NADP+ → Oxidized ferredoxin + H+ + NADPH  (cytosol)
   Genes: WP_002355149.1

7. hydrogenase (ubiquinone-8: 2 protons) (HYD1), EC 1.12.99.6
   Hydrogen [cytosol] + 2 H+ [cytosol] + Ubiquinone-8 [cytosol] → 2 H+ [extracellular space] + Ubiquinol-8 [cytosol]
   Genes: unknown genes and EFEG_RS07005 and unknown genes

8. NADH dehydrogenase (ubiquinone-8 ) (NADH5), EC 1.6.5.3
   H+ + NADH + Ubiquinone-8 → NAD+ + Ubiquinol-8  (cytosol)
   Genes: EFEG_RS06975 or EFEG_RS12820 or WP_002360017.1 or WP_002365440.1

9. NADH dehydrogenase (ubiquinone-8 & 3.5 protons) (NADH6), EC 1.6.5.3
   4.5 H+ [cytosol] + NADH [cytosol] + Ubiquinone-8 [cytosol] → 3.5 H+ [extracellular space] + NAD+ [cytosol] + Ubiquinol-8 [cytosol]
   Genes: WP_002361833.1

10. cytochrome oxidase bd (menaquinol-8: 2 protons) (CYTBD2), EC 1.10.3.12
   2 H+ [cytosol] + Menaquinol 8 [cytosol] + 0.5 O2 [cytosol] → H2O [cytosol] + 2 H+ [extracellular space] + Menaquinone 8 [cytosol]
   Genes: 565643.5.93_19.peg or 565643.5.94.peg

11. NADH dehydrogenase (menaquinone-8 & 0 protons) (NADH10), EC 1.6.5.3
   H+ + Menaquinone 8 + NADH → Menaquinol 8 + NAD+  (cytosol)
   Genes: WP_002360017.1 or EFEG_RS12820 or EFEG_RS06975 or WP_002365440.1

12. Trimethylamine N-oxide reductase (menaquinol 8) (TMAOR1), EC 1.6.6.9
   H+ + Menaquinol 8 + Trimethylamine N-oxide → H2O + Menaquinone 8 + trimethylamine  (cytosol)

13. NADH dehydrogenase (menaquinone-8 & 2 protons) (NADH7), EC 1.6.5.3
   3 H+ [cytosol] + Menaquinone 8 [cytosol] + NADH [cytosol] → 2 H+ [extracellular space] + Menaquinol 8 [cytosol] + NAD+ [cytosol]
   Genes: WP_002361833.1

14. NADH dehydrogenase (demethylmenaquinone-8 & 2.8 protons) (NADH8), EC 1.6.5.3
   2-Demethylmenaquinone 8 [cytosol] + 3.8 H+ [cytosol] + NADH [cytosol] → 2-Demethylmenaquinol 8 [cytosol] + 2.8 H+ [extracellular space] + NAD+ [cytosol]
   Genes: WP_002361833.1

15. Trimethylamine N-oxide reductase (demethylmenaquinol 8) (TMAOR2), EC 1.6.6.9
   2-Demethylmenaquinol 8 + H+ + Trimethylamine N-oxide → 2-Demethylmenaquinone 8 + H2O + trimethylamine  (cytosol)

16. NADH dehydrogenase (demethylmenaquinone-8 & 0 protons) (NADH9), EC 1.6.5.3
   2-Demethylmenaquinone 8 + H+ + NADH → 2-Demethylmenaquinol 8 + NAD+  (cytosol)
   Genes: EFEG_RS12820 or WP_002360017.1 or EFEG_RS06975 or WP_002365440.1

Genes: EFEG_RS13675, EFEG_RS13655, WP_002356559.1, EFEG_RS13665, EFEG_RS13670, EFEG_RS13660, 565643.5.93_19.peg, 565643.5.94.peg, EFEG_RS16825, EFEG_RS09745, WP_002355149.1, EFEG_RS07005, WP_002360017.1, EFEG_RS12820, EFEG_RS06975, WP_002365440.1, WP_002361833.1